Carbon fixation in photosynthetic organisms in Providencia alcalifaciens
Subsystem of 126385.6 (emmamglass/ProbioticsAndWomensHealth), a genome-scale metabolic model of Providencia alcalifaciens. It holds 3 reactions and 3 genes.
The model file names no subsystems; reactions are grouped by the subsystem or pathway that their identifiers have in BiGG, VMH, KEGG or MetaCyc, so a group may be only a fragment of its pathway.
Identifiers like pala:CO695_01095 are KEGG genes, often of other species, which seem to stand in for this genome's matching genes.

reaction | equation | compartment | EC | gene rule | PMID
Transketolase, Putative | D-fructose-6-phosphate + Glyceraldehyde3-phosphate ⇌ D-Xylulose5-phosphate + D-Erythrose4-phosphate | cytosol | 2.2.1.1 | pala:CO695_01095 | -
Sedoheptulose 1,7-Bisphosphate D-Glyceraldehyde-3-Phosphate-Lyase | Glycerone-phosphate + D-Erythrose4-phosphate ⇌ Sedoheptulose 1,7-bisphosphate | cytosol | 4.1.2.-, 4.1.2.13 | pala:CO695_01080 | -
5-phosphoribulose kinase | ATP + D-Ribulose5-phosphate ⇌ D-Ribulose 1,5-bisphosphate + ADP + H+ | cytosol | 2.7.1.19 | pala:CO695_03100 | -

Genes: pala:CO695_01095, pala:CO695_03100, pala:CO695_01080